One subsystem of 483.52 (emmamglass/PATHGENN), a genome-scale metabolic model of Neisseria cinerea: 16 reactions and 15 genes.
The model file names no subsystems; reactions are grouped by the subsystem or pathway that their identifiers have in BiGG, VMH, KEGG or MetaCyc, so a group may be only a fragment of its pathway.
The model names genes by KEGG entries, such as ncz:NCTC10294_00843. These are probably homologs, not this organism's own genes.

reaction | equation | compartment | EC | gene rule | PMID
2-Dehydro-3-Deoxy-D-Gluconate-6-Phosphate D-Glyceraldehyde-3-Phosphate-Lyase | 2-Keto-3-deoxy-6-phosphogluconate <-> Glyceraldehyde3-phosphate + Pyruvate | cytosol | 4.1.2.-, 4.1.2.14 | ncz:NCTC10294_00843 | -
Transaldolase | Sedoheptulose7-phosphate + Glyceraldehyde3-phosphate <-> D-fructose-6-phosphate + D-Erythrose4-phosphate | cytosol | 2.2.1.2 | ncz:NCTC10294_00065 | -
D-Fructose 6-phosphate:D-glyceraldehyde-3-phosphate glycolaldehyde transferase | D-Xylulose5-phosphate + D-Erythrose4-phosphate <-> Glyceraldehyde3-phosphate + 6-O-phosphonato-beta-D-fructofuranose | cytosol | 2.2.1.1 | ncz:NCTC10294_00477 | -
2-Deoxy-D-Ribose-5-Phosphate Acetaldehyde-Lyase (D-Glyceraldehyde-3-Phosphate-Forming) | deoxyribose-5-phosphate <-> Acetaldehyde + Glyceraldehyde3-phosphate | cytosol | 4.1.2.4 | tid:Thein_0176 | -
Transketolase | D-Xylulose5-phosphate + alpha-D-Ribose 5-phosphate <-> Glyceraldehyde3-phosphate + Sedoheptulose7-phosphate | cytosol | 2.2.1.1 | ncz:NCTC10294_00477 | -
Ribokinase | D-Ribose + ATP <-> ADP + H+ + ribose-5-phosphate | cytosol | 2.7.1.15 | pmr:PMI1528 | -
5-phosphoribose pyrophosphorylase | ribose-5-phosphate + ATP <-> AMP + H+ + PRPP | cytosol | 2.7.6.1 | ncz:NCTC10294_00916 | -
5-phosphoribose isomerase | ribose-5-phosphate <-> D-Ribulose5-phosphate | cytosol | 5.3.1.6 | ncz:NCTC10294_00988 | -
Erythrose-4-Phosphate Epimerase | D-Ribulose5-phosphate <-> D-Xylulose5-phosphate | cytosol | 5.1.3.1 | ncz:NCTC10294_00699 | -
Phosphogluconate Dehydrogenase (Decarboxylating) | NADP + 6-Phospho-D-gluconate <-> NADPH + CO2 + D-Ribulose5-phosphate | cytosol | 1.1.1.351, 1.1.1.44 | ncz:NCTC10294_01577 | -
Deoxyribokinase | ADP + H+ + deoxyribose-5-phosphate <-> Thyminose + ATP | cytosol | 2.7.1.15 | pmr:PMI1528 | -
Phosphoglucomutase | Ribose 1-phosphate <-> alpha-D-Ribose 5-phosphate | cytosol | 5.4.2.2, 5.4.2.7 | salx:SALLE_v1c03860 or ncz:NCTC10294_00435 | -
6-phosphoglucose dehydrogenase | NADP + beta-D-Glucose 6-phosphate <-> 6-phospho-D-glucono-1-5-lactone + NADPH + H+ | cytosol | 1.1.1.49 | ncz:NCTC10294_00841 | -
6-Phosphogluconolactonase | H2O + 6-phospho-D-glucono-1-5-lactone <-> H+ + 6-Phospho-D-gluconate | cytosol | 3.1.1.31 | ncz:NCTC10294_00840 | -
6-Phospho-D-gluconate hydro-lyase(2-dehydro-3-deoxy-6-phospho-D-gluconate-forming) | 6-Phospho-D-gluconate -> 2-Dehydro-3-deoxy-D-galactonate 6-phosphate + H2O | cytosol | 4.2.1.12 | ncz:NCTC10294_00842 | -
ATP:(R)-glycerate 2-phosphotransferase | ATP + Glycerate <-> ADP + H+ + 2-Phospho-D-glycerate | cytosol | 2.7.1.-, 2.7.1.165, 2.7.1.31 | tni:TVNIR_3182 | -

Genes: ncz:NCTC10294_00843, ncz:NCTC10294_00699, ncz:NCTC10294_00065, tid:Thein_0176, ncz:NCTC10294_00842, ncz:NCTC10294_00916, pmr:PMI1528, ncz:NCTC10294_01577, salx:SALLE_v1c03860, ncz:NCTC10294_00435, ncz:NCTC10294_00841, ncz:NCTC10294_00840, tni:TVNIR_3182, ncz:NCTC10294_00988, ncz:NCTC10294_00477

Subsystem: Pentose phosphate pathway